One subsystem of bin_19 (msysbio/microbetag), a genome-scale metabolic model of an organism or community that the file does not name: 3 reactions and 2 genes.
The model file names no subsystems; reactions are grouped by the subsystem or pathway that their identifiers have in BiGG, VMH, KEGG or MetaCyc, so a group may be only a fragment of its pathway.

1. Adenylate kinase (d form)
   DAMP + DATP ⇌ 2 DADP  (cytosol)
   Genes: c_000000000045_156056_156706__

2. ADPglucose diphosphatase, EC 3.6.1.13, 3.6.1.21, 3.6.1.9
   ADPglucose + H2O → AMP + D-Glucose 1-phosphate + 2 H+  (cytosol)

3. Sulfate adenylyltransferase, EC 2.7.7.4
   ATP + H+ + Sulfate → Adenosine 5'-phosphosulfate + Diphosphate  (cytosol)
   Genes: c_000000000255_97002_98264__

Genes: c_000000000045_156056_156706__, c_000000000255_97002_98264__

Subsystem: Nucleotides